AGORA2 Serratia marcescens WW4: Transport, periplasmatic (part 2 of 2)
Organism: Serratia marcescens WW4
388 reactions.

194. glycerol-3-phosphate transport in via proton symport irreversible, periplasmatic (GLYC3Ptipp)
   Glycerol 3-phosphate [periplasm] + H+ [periplasm] → Glycerol 3-phosphate [cytosol] + H+ [cytosol]

195. Gly-Cys diffusion extracellular to periplasm (GLYCYStex)
   Gly-Cys [extracellular space] ⇌ Gly-Cys [periplasm]

196. Gly-Cys ABC transporter, periplasmatic (GLYCYSabcpp)
   ATP [cytosol] + Gly-Cys [periplasm] + H2O [cytosol] → ADP [cytosol] + Gly-Cys [cytosol] + H+ [cytosol] + phosphate [cytosol]

197. Glycerol diffusion extracellular to periplasm (GLYCtex)
   Glycerol [extracellular space] ⇌ Glycerol [periplasm]

198. Glycerol Transport via Channel, periplasmatic (GLYCtpp)
   Glycerol [cytosol] ⇌ Glycerol [periplasm]

199. Glycyl-L-glutamine diffusion extracellular to periplasm (GLYGLNtex)
   Glycyl-L-glutamine [extracellular space] ⇌ Glycyl-L-glutamine [periplasm]

200. Glycyl-L-glutamine transport via ABC system, periplasmatic (GLYGLNabcpp)
   ATP [cytosol] + Glycyl-L-glutamine [periplasm] + H2O [cytosol] → ADP [cytosol] + Glycyl-L-glutamine [cytosol] + H+ [cytosol] + phosphate [cytosol]

201. Glycyl-L-glutamate diffusion extracellular to periplasm (GLYGLUtex)
   Glycyl-L-glutamate [extracellular space] ⇌ Glycyl-L-glutamate [periplasm]

202. Glycyl-L-glutamate transport via ABC system, periplasmatic (GLYGLUabcpp)
   ATP [cytosol] + Glycyl-L-glutamate [periplasm] + H2O [cytosol] → ADP [cytosol] + Glycyl-L-glutamate [cytosol] + H+ [cytosol] + phosphate [cytosol]

203. Glycylleucine diffusion extracellular to periplasm (GLYLEUtex)
   Glycylleucine [extracellular space] ⇌ Glycylleucine [periplasm]

204. Transport of Glycylleucine by the Apical Pept1 Amino Acid Transporters, periplasmatic (GLYLEUPEPT1tcpp)
   Glycylleucine [periplasm] + H+ [periplasm] → Glycylleucine [cytosol] + H+ [cytosol]

205. Glycyl-L-methionine diffusion extracellular to periplasm (GLYMETtex)
   Glycyl-L-methionine [extracellular space] ⇌ Glycyl-L-methionine [periplasm]

206. Glycyl-L-methionine transport via ABC system, periplasmatic (GLYMETabcpp)
   ATP [cytosol] + Glycyl-L-methionine [periplasm] + H2O [cytosol] → ADP [cytosol] + Glycyl-L-methionine [cytosol] + H+ [cytosol] + phosphate [cytosol]

207. Glycylphenylalanine diffusion extracellular to periplasm (GLYPHEtex)
   Glycylphenylalanine [extracellular space] ⇌ Glycylphenylalanine [periplasm]

208. Glycyl-L-phenylalanine transport via ABC system, periplasmatic (GLYPHEabcpp)
   ATP [cytosol] + Glycylphenylalanine [periplasm] + H2O [cytosol] → ADP [cytosol] + Glycylphenylalanine [cytosol] + H+ [cytosol] + phosphate [cytosol]

209. Glycylproline diffusion extracellular to periplasm (GLYPROtex)
   Glycylproline [extracellular space] ⇌ Glycylproline [periplasm]

210. Glycyl-L-proline transport via ABC system, periplasmatic (GLYPROabcpp)
   ATP [cytosol] + Glycylproline [periplasm] + H2O [cytosol] → ADP [cytosol] + Glycylproline [cytosol] + H+ [cytosol] + phosphate [cytosol]

211. Glycyl-L-tyrosine diffusion extracellular to periplasm (GLYTYRtex)
   Glycyl-L-tyrosine [extracellular space] ⇌ Glycyl-L-tyrosine [periplasm]

212. Glycyl-L-tyrosine transport via ABC system, periplasmatic (GLYTYRabcpp)
   ATP [cytosol] + Glycyl-L-tyrosine [periplasm] + H2O [cytosol] → ADP [cytosol] + Glycyl-L-tyrosine [cytosol] + H+ [cytosol] + phosphate [cytosol]

213. Glycine diffusion extracellular to periplasm (GLYtex)
   Glycine [extracellular space] ⇌ Glycine [periplasm]

214. Glycine Reversible Transport via Proton Symport, periplasmatic (GLYt2rpp)
   Glycine [periplasm] + H+ [periplasm] ⇌ Glycine [cytosol] + H+ [cytosol]

215. Water diffusion extracellular to periplasm (H2Otex)
   H2O [extracellular space] ⇌ H2O [periplasm]

216. H2O Transport via Diffusion, periplasmatic (H2Otpp)
   H2O [periplasm] ⇌ H2O [cytosol]

217. Hexadecanoate (n-C16:0) diffusion extracellular to periplasm (HDCAtex)
   Hexadecanoate (n-C16:0) [extracellular space] ⇌ Hexadecanoate (n-C16:0) [periplasm]

218. Hexadecanoate transport via proton symport, periplasmatic (HDCAt2pp)
   H+ [periplasm] + Hexadecanoate (n-C16:0) [periplasm] → H+ [cytosol] + Hexadecanoate (n-C16:0) [cytosol]

219. hexanesulfonate diffusion extracellular to periplasm (HEXStex)
   hexanesulfonate [extracellular space] ⇌ hexanesulfonate [periplasm]

220. hexanesulfonate transport via ABC system, periplasmatic (HEXSabcpp)
   ATP [cytosol] + H2O [cytosol] + hexanesulfonate [periplasm] → ADP [cytosol] + H+ [cytosol] + hexanesulfonate [cytosol] + phosphate [cytosol]

221. Mercury (Hg+2) ABC transporter, periplasmatic (HG2abcpp)
   ATP [cytosol] + H2O [cytosol] + Hg2+ [cytosol] → ADP [cytosol] + H+ [cytosol] + Hg2+ [periplasm] + phosphate [cytosol]

222. Hg2+ diffusion extracellular to periplasm (HG2tex)
   Hg2+ [extracellular space] ⇌ Hg2+ [periplasm]

223. L-histidine diffusion extracellular to periplasm (HIS_Ltex)
   L-histidine [extracellular space] ⇌ L-histidine [periplasm]

224. L-histidine transport via ABC system, periplasmatic (HISabcpp), EC 3.6.3.21
   ATP [cytosol] + H2O [cytosol] + L-histidine [periplasm] → ADP [cytosol] + H+ [cytosol] + L-histidine [cytosol] + phosphate [cytosol]

225. L-histidine reversible transport via proton symport, periplasmatic (HISt2rpp)
   H+ [periplasm] + L-histidine [periplasm] ⇌ H+ [cytosol] + L-histidine [cytosol]

226. Hypoxanthine diffusion extracellular to periplasm (HXANtex)
   Hypoxanthine [extracellular space] ⇌ Hypoxanthine [periplasm]

227. Hypoxanthine Transport, periplasmatic (HYXNtpp)
   Hypoxanthine [periplasm] ⇌ Hypoxanthine [cytosol]

228. proton diffusion extracellular to periplasm (Htex)
   H+ [extracellular space] ⇌ H+ [periplasm]

229. L-isoleucine diffusion extracellular to periplasm (ILE_Ltex)
   L-isoleucine [extracellular space] ⇌ L-isoleucine [periplasm]

230. L-isoleucine transport via ABC system, periplasmatic (ILEabcpp)
   ATP [cytosol] + H2O [cytosol] + L-isoleucine [periplasm] → ADP [cytosol] + H+ [cytosol] + L-isoleucine [cytosol] + phosphate [cytosol]

231. L-isoleucine reversible transport via proton symport, periplasmatic (ILEt2rpp)
   H+ [periplasm] + L-isoleucine [periplasm] ⇌ H+ [cytosol] + L-isoleucine [cytosol]

232. Indole diffusion extracellular to periplasm (INDOLEtex)
   Indole [extracellular space] ⇌ Indole [periplasm]

233. Indole transport via proton symport, reversible, periplasmatic (INDOLEt2rpp)
   H+ [periplasm] + Indole [periplasm] ⇌ H+ [cytosol] + Indole [cytosol]

234. myo-inositol diffusion extracellular to periplasm (INOSTtex)
   myo-inositol [extracellular space] ⇌ myo-inositol [periplasm]

235. Transport of Inositol via Proton Symport, periplasmatic (INSTt2rpp)
   H+ [periplasm] + myo-inositol [periplasm] ⇌ H+ [cytosol] + myo-inositol [cytosol]

236. Isethionic acid diffusion extracellular to periplasm (ISETACtex)
   Isethionic acid [extracellular space] ⇌ Isethionic acid [periplasm]

237. isethionate transport via ABC system, periplasmatic (ISETACabcpp)
   ATP [cytosol] + H2O [cytosol] + Isethionic acid [periplasm] → ADP [cytosol] + H+ [cytosol] + Isethionic acid [cytosol] + phosphate [cytosol]

238. Lactulose diffusion extracellular to periplasm (LACTLtex)
   Lactulose [extracellular space] ⇌ Lactulose [periplasm]

239. D-lactate diffusion extracellular to periplasm (LAC_Dtex)
   D-lactate [extracellular space] ⇌ D-lactate [periplasm]

240. D-Lactate Transport via Proton Symport, periplasmatic (D_LACt2pp)
   H+ [periplasm] + D-lactate [periplasm] ⇌ H+ [cytosol] + D-lactate [cytosol]

241. L-lactate diffusion extracellular to periplasm (LAC_Ltex)
   L-lactate [extracellular space] ⇌ L-lactate [periplasm]

242. L-Lactate Reversible Transport via Proton Symport, periplasmatic (L_LACt2rpp)
   H+ [periplasm] + L-lactate [periplasm] ⇌ H+ [cytosol] + L-lactate [cytosol]

243. L-cysteate(1-) diffusion extracellular to periplasm (LCYSTtex)
   L-cysteate(1-) [extracellular space] ⇌ L-cysteate(1-) [periplasm]

244. L-cysteate transport via ABC system, periplasmatic (LCYSTabcpp)
   L-cysteate(1-) [periplasm] + ATP [cytosol] + H2O [cytosol] → L-cysteate(1-) [cytosol] + ADP [cytosol] + H+ [cytosol] + phosphate [cytosol]

245. L-leucine diffusion extracellular to periplasm (LEU_Ltex)
   L-leucine [extracellular space] ⇌ L-leucine [periplasm]

246. L-leucine transport via ABC system, periplasmatic (LEUabcpp)
   ATP [cytosol] + H2O [cytosol] + L-leucine [periplasm] → ADP [cytosol] + H+ [cytosol] + L-leucine [cytosol] + phosphate [cytosol]

247. L-leucine reversible transport via proton symport, periplasmatic (LEUt2rpp)
   H+ [periplasm] + L-leucine [periplasm] ⇌ H+ [cytosol] + L-leucine [cytosol]

248. L-Lyxose diffusion extracellular to periplasm (LYX_Ltex)
   L-Lyxose [extracellular space] ⇌ L-Lyxose [periplasm]

249. L-lyxose transport via ABC system, periplasmatic (LYXabcpp)
   ATP [cytosol] + H2O [cytosol] + L-Lyxose [periplasm] → ADP [cytosol] + H+ [cytosol] + L-Lyxose [cytosol] + phosphate [cytosol]

250. Maltohexaose diffusion extracellular to periplasm (MALTHXtex)
   Maltohexaose [extracellular space] ⇌ Maltohexaose [periplasm]

251. maltohexaose transport via ABC system, periplasmatic (MALTHXabcpp)
   ATP [cytosol] + H2O [cytosol] + Maltohexaose [periplasm] → ADP [cytosol] + H+ [cytosol] + Maltohexaose [cytosol] + phosphate [cytosol]

252. maltotriose diffusion extracellular to periplasm (MALTTRtex)
   maltotriose [extracellular space] ⇌ maltotriose [periplasm]

253. Maltotriose transport via ABC system, periplasmatic (MALTTRabcpp), EC 3.6.3
   ATP [cytosol] + H2O [cytosol] + maltotriose [periplasm] → ADP [cytosol] + H+ [cytosol] + maltotriose [cytosol] + phosphate [cytosol]

254. Maltose diffusion extracellular to periplasm (MALTtex)
   Maltose [extracellular space] ⇌ Maltose [periplasm]

255. maltose transport via ABC system, periplasmatic (MALTabcpp), EC 3.6.3.19
   ATP [cytosol] + H2O [cytosol] + Maltose [periplasm] → ADP [cytosol] + H+ [cytosol] + Maltose [cytosol] + phosphate [cytosol]

256. maltose transport via PEP:Pyr PTS, periplasmatic (MALTptspp)
   Maltose [periplasm] + Phosphoenolpyruvate [cytosol] → Maltose 6-phosphate [cytosol] + Pyruvate [cytosol]

257. (S)-malate(2-) diffusion extracellular to periplasm (MAL_Ltex)
   L-malate [extracellular space] ⇌ L-malate [periplasm]

258. na1[c]/malate symporter, periplasmatic (MALNAtpp)
   L-malate [periplasm] + Sodium [periplasm] ⇌ L-malate [cytosol] + Sodium [cytosol]

259. L-malate reversible transport via proton symport, periplasmatic (MALt2rpp)
   H+ [periplasm] + L-malate [periplasm] ⇌ H+ [cytosol] + L-malate [cytosol]

260. Malate transport via proton symport (2 H), periplasmatic (MALt2_2pp)
   2 H+ [periplasm] + L-malate [periplasm] → 2 H+ [cytosol] + L-malate [cytosol]

261. D-Mannose diffusion extracellular to periplasm (MANtex)
   D-Mannose [extracellular space] ⇌ D-Mannose [periplasm]

262. mannose transport via ABC transporter, periplasmatic (MANabcpp)
   ATP [cytosol] + H2O [cytosol] + D-Mannose [periplasm] → ADP [cytosol] + H+ [cytosol] + D-Mannose [cytosol] + phosphate [cytosol]

263. D-mannose transport via PEP:Pyr PTS, periplasmatic (MANptspp)
   D-Mannose [periplasm] + Phosphoenolpyruvate [cytosol] → D-Mannose 6-phosphate [cytosol] + Pyruvate [cytosol]

264. L-methionyl-L-alanine diffusion extracellular to periplasm (METALAtex)
   L-methionyl-L-alanine [extracellular space] ⇌ L-methionyl-L-alanine [periplasm]

265. L-methionyl-L-alanine transport via ABC system, periplasmatic (METALAabcpp)
   ATP [cytosol] + H2O [cytosol] + L-methionyl-L-alanine [periplasm] → ADP [cytosol] + H+ [cytosol] + L-methionyl-L-alanine [cytosol] + phosphate [cytosol]

266. L-methionine-R-sulfoxide diffusion extracellular to periplasm (METSOX_R_Ltex)
   L-methionine-R-sulfoxide [extracellular space] ⇌ L-methionine-R-sulfoxide [periplasm]

267. L-methionine R-oxide transport via ABC system, periplasmatic (METSOX2abcpp)
   ATP [cytosol] + H2O [cytosol] + L-methionine-R-sulfoxide [periplasm] → ADP [cytosol] + H+ [cytosol] + L-methionine-R-sulfoxide [cytosol] + phosphate [cytosol]

268. L-Methionine Sulfoxide diffusion extracellular to periplasm (METSOX_S_Ltex)
   L-Methionine Sulfoxide [extracellular space] ⇌ L-Methionine Sulfoxide [periplasm]

269. L-methionine S-oxide transport via ABC system, periplasmatic (METSOX1abcpp)
   ATP [cytosol] + H2O [cytosol] + L-Methionine Sulfoxide [periplasm] → ADP [cytosol] + H+ [cytosol] + L-Methionine Sulfoxide [cytosol] + phosphate [cytosol]

270. D-Methionine diffusion extracellular to periplasm (MET_Dtex)
   D-Methionine [extracellular space] ⇌ D-Methionine [periplasm]

271. D-methionine transport via ABC system, periplasmatic (METDabcpp)
   ATP [cytosol] + H2O [cytosol] + D-Methionine [periplasm] → ADP [cytosol] + H+ [cytosol] + D-Methionine [cytosol] + phosphate [cytosol]

272. L-methionine diffusion extracellular to periplasm (MET_Ltex)
   L-methionine [extracellular space] ⇌ L-methionine [periplasm]

273. L-methionine transport via ABC system, periplasmatic (METabcpp)
   ATP [cytosol] + H2O [cytosol] + L-methionine [periplasm] → ADP [cytosol] + H+ [cytosol] + L-methionine [cytosol] + phosphate [cytosol]

274. magnesium diffusion extracellular to periplasm (MG2tex)
   magnesium [extracellular space] ⇌ magnesium [periplasm]

275. magnesium transport via ABC system, periplasmatic (MG2abcpp)
   ATP [cytosol] + H2O [cytosol] + magnesium [periplasm] → ADP [cytosol] + H+ [cytosol] + magnesium [cytosol] + phosphate [cytosol]

276. magnesium transport in/out via permease (no H+), periplasmatic (MGt5pp)
   magnesium [cytosol] ⇌ magnesium [periplasm]

277. Mn2+ diffusion extracellular to periplasm (MN2tex)
   Mn2+ [extracellular space] ⇌ Mn2+ [periplasm]

278. manganese transport via ABC system, periplasmatic (MNabcpp)
   ATP [cytosol] + H2O [cytosol] + Mn2+ [periplasm] → ADP [cytosol] + H+ [cytosol] + Mn2+ [cytosol] + phosphate [cytosol]

279. manganese transport in via proton symport, periplasmatic (MNt2pp)
   H+ [periplasm] + Mn2+ [periplasm] → H+ [cytosol] + Mn2+ [cytosol]

280. D-Mannitol diffusion extracellular to periplasm (MNLtex)
   D-Mannitol [extracellular space] ⇌ D-Mannitol [periplasm]

281. mannitol transport via PEP:Pyr PTS, periplasmatic (MNLptspp)
   D-Mannitol [periplasm] + Phosphoenolpyruvate [cytosol] → D-Mannitol 1-phosphate [cytosol] + Pyruvate [cytosol]

282. 3-(n-Morpholino)Propanesulfonic Acid diffusion extracellular to periplasm (MOPStex)
   3-(n-Morpholino)Propanesulfonic Acid [extracellular space] ⇌ 3-(n-Morpholino)Propanesulfonic Acid [periplasm]

283. MOPS transport via ABC system, periplasmatic (MOPSabcpp)
   ATP [cytosol] + H2O [cytosol] + 3-(n-Morpholino)Propanesulfonic Acid [periplasm] → ADP [cytosol] + H+ [cytosol] + 3-(n-Morpholino)Propanesulfonic Acid [cytosol] + phosphate [cytosol]

284. methanesulfonate diffusion extracellular to periplasm (MSO3tex)
   methanesulfonate [extracellular space] ⇌ methanesulfonate [periplasm]

285. methanesulfonate transport via ABC system (periplasm), periplasmatic (MSO3abcpp)
   ATP [cytosol] + H2O [cytosol] + methanesulfonate [periplasm] → ADP [cytosol] + H+ [cytosol] + methanesulfonate [cytosol] + phosphate [cytosol]

286. Sodium diffusion extracellular to periplasm (NA1tex)
   Sodium [extracellular space] ⇌ Sodium [periplasm]

287. sodium transport out via proton antiport, periplasmatic (NAt3pp)
   H+ [periplasm] + Sodium [cytosol] → H+ [cytosol] + Sodium [periplasm]

288. Nitrosochloramphenicol diffusion extracellular to periplasm (NCHLPHNCLtex)
   Nitrosochloramphenicol [extracellular space] ⇌ Nitrosochloramphenicol [periplasm]

289. Nitrosochloramphenicol transport, reversible, hypothetical reaction, periplasmatic (tNCAPpp)
   Nitrosochloramphenicol [periplasm] ⇌ Nitrosochloramphenicol [cytosol]

290. Transport of Ammonium ion, periplasmatic (NH4tbpp)
   Ammonium [periplasm] ⇌ Ammonium [cytosol]

291. Ammonium diffusion extracellular to periplasm (NH4tex)
   Ammonium [extracellular space] ⇌ Ammonium [periplasm]

292. NMN diffusion extracellular to periplasm (NMNtex)
   NMN [extracellular space] ⇌ NMN [periplasm]

293. NMN permease, periplasmatic (NMNPpp)
   NMN [periplasm] → NMN [cytosol]

294. Nitrite diffusion extracellular to periplasm (NO2tex)
   Nitrite [extracellular space] ⇌ Nitrite [periplasm]

295. nitrite transport in via proton symport, reversible, periplasmatic (NO2t2rpp)
   H+ [periplasm] + Nitrite [periplasm] ⇌ H+ [cytosol] + Nitrite [cytosol]

296. Nitrate diffusion extracellular to periplasm (NO3tex)
   Nitrate [extracellular space] ⇌ Nitrate [periplasm]

297. nitrate transport in via proton symport, periplasmatic (NO3t2pp)
   H+ [periplasm] + Nitrate [periplasm] → H+ [cytosol] + Nitrate [cytosol]

298. Nitrazepam, Benzalin, Neozepam diffusion extracellular to periplasm (NZPtex)
   Nitrazepam, Benzalin, Neozepam [extracellular space] ⇌ Nitrazepam, Benzalin, Neozepam [periplasm]

299. Nitrazepam transport, reversible, hypothetical reaction, periplasmatic (tNZPpp)
   Nitrazepam, Benzalin, Neozepam [periplasm] ⇌ Nitrazepam, Benzalin, Neozepam [cytosol]

300. O2 transport in via diffusion, periplasmatic (O2t5ipp)
   O2 [periplasm] → O2 [cytosol]

301. O2 diffusion extracellular to periplasm (O2tex)
   O2 [extracellular space] ⇌ O2 [periplasm]

302. octadecanoate (n-C18:0) diffusion extracellular to periplasm (OCDCAtex)
   octadecanoate (n-C18:0) [extracellular space] ⇌ octadecanoate (n-C18:0) [periplasm]

303. Octadecanoate transport via proton symport, periplasmatic (OCDCAt2pp)
   H+ [periplasm] + octadecanoate (n-C18:0) [periplasm] → H+ [cytosol] + octadecanoate (n-C18:0) [cytosol]

304. Oxalate secretion by diffusion, periplasmatic (OXAtepp)
   oxalate(2-) [cytosol] → oxalate(2-) [periplasm]

305. oxalate(2-) diffusion extracellular to periplasm (OXAtex)
   oxalate(2-) [extracellular space] ⇌ oxalate(2-) [periplasm]

306. Lead diffusion extracellular to periplasm (PBtex)
   Lead [extracellular space] ⇌ Lead [periplasm]

307. Lead (Pb+2) ABC transporter, periplasmatic (PBtpp)
   ATP [cytosol] + H2O [cytosol] + Lead [cytosol] → ADP [cytosol] + H+ [cytosol] + Lead [periplasm] + phosphate [cytosol]

308. Protoheme diffusion extracellular to periplasm (PHEMEtex)
   Protoheme [extracellular space] ⇌ Protoheme [periplasm]

309. Heme transport via ABC system, periplasmatic (HEMEtipp)
   ATP [cytosol] + H2O [cytosol] + Protoheme [periplasm] → ADP [cytosol] + H+ [cytosol] + Protoheme [cytosol] + phosphate [cytosol]

310. L-phenylalanine diffusion extracellular to periplasm (PHE_Ltex)
   L-phenylalanine [extracellular space] ⇌ L-phenylalanine [periplasm]

311. L-phenylalanine reversible transport via proton symport, periplasmatic (PHEt2rpp)
   H+ [periplasm] + L-phenylalanine [periplasm] ⇌ H+ [cytosol] + L-phenylalanine [cytosol]

312. keto-phenylpyruvate diffusion extracellular to periplasm (PHPYRtex)
   keto-phenylpyruvate [extracellular space] ⇌ keto-phenylpyruvate [periplasm]

313. Phenylpyruvate transport in via proton symport reversible, periplasmatic (PHPYRt2rpp)
   H+ [periplasm] + keto-phenylpyruvate [periplasm] ⇌ H+ [cytosol] + keto-phenylpyruvate [cytosol]

314. phosphate transport via ABC system, periplasmatic (PIabcpp)
   ATP [cytosol] + H2O [cytosol] + phosphate [periplasm] → ADP [cytosol] + H+ [cytosol] + 2 phosphate [cytosol]

315. PIt6b irreversible, periplasmatic (PIt6bipp)
   H+ [periplasm] + phosphate [periplasm] → H+ [cytosol] + phosphate [cytosol]

316. PIt7ir, periplasmatic (PIt7irpp)
   3 Sodium [periplasm] + phosphate [periplasm] → 3 Sodium [cytosol] + phosphate [cytosol]

317. hydrogenphosphate diffusion extracellular to periplasm (PItex)
   phosphate [extracellular space] ⇌ phosphate [periplasm]

318. (R)-Pantothenate diffusion extracellular to periplasm (PNTO_Rtex)
   (R)-Pantothenate [extracellular space] ⇌ (R)-Pantothenate [periplasm]

319. Pantothenate sodium symporter, periplasmatic (PNTOt4pp)
   Sodium [periplasm] + (R)-Pantothenate [periplasm] → Sodium [cytosol] + (R)-Pantothenate [cytosol]

320. Diphosphate exporter, periplasmatic (PPItepp)
   Diphosphate [cytosol] → Diphosphate [periplasm]

321. Diphosphate diffusion extracellular to periplasm (PPItex)
   Diphosphate [extracellular space] ⇌ Diphosphate [periplasm]

322. Phenylpropanoate diffusion extracellular to periplasm (PPPNtex)
   Phenylpropanoate [extracellular space] ⇌ Phenylpropanoate [periplasm]

323. 3-phenylpropionate transport via proton symport, reversible, periplasmatic (PPPNt2rpp)
   H+ [periplasm] + Phenylpropanoate [periplasm] ⇌ H+ [cytosol] + Phenylpropanoate [cytosol]

324. L-proline diffusion extracellular to periplasm (PRO_Ltex)
   L-proline [extracellular space] ⇌ L-proline [periplasm]

325. Transport of Proline via Pat4, periplasmatic (PROPAT4tepp)
   L-proline [periplasm] ⇌ L-proline [cytosol]

326. L-proline transport via ABC system, periplasmatic (PROabcpp)
   ATP [cytosol] + H2O [cytosol] + L-proline [periplasm] → ADP [cytosol] + H+ [cytosol] + phosphate [cytosol] + L-proline [cytosol]

327. L proline transport in via proton symport, periplasmatic (PROt2pp)
   H+ [periplasm] + L-proline [periplasm] → H+ [cytosol] + L-proline [cytosol]

328. Na+/Proline-L Symporter, periplasmatic (PROt4pp)
   Sodium [periplasm] + L-proline [periplasm] → Sodium [cytosol] + L-proline [cytosol]

329. Putrescine diffusion extracellular to periplasm (PTRCtex)
   Putrescine [extracellular space] ⇌ Putrescine [periplasm]

330. Putrescine-ABC transport, periplasmatic (PTRCabcpp), EC 3.6.3.31
   ATP [cytosol] + H2O [cytosol] + Putrescine [periplasm] → ADP [cytosol] + H+ [cytosol] + phosphate [cytosol] + Putrescine [cytosol]

331. putrescine transport in via proton symport, periplasmatic (PTRCt2pp)
   H+ [periplasm] + Putrescine [periplasm] → H+ [cytosol] + Putrescine [cytosol]

332. R406 diffusion extracellular to periplasm (R406tex)
   R406 [extracellular space] ⇌ R406 [periplasm]

333. R788 (Fostamatinib) diffusion extracellular to periplasm (R788tex)
   R788 (Fostamatinib) [extracellular space] ⇌ R788 (Fostamatinib) [periplasm]

334. Riboflavin diffusion extracellular to periplasm (RIBFLVtex)
   Riboflavin [extracellular space] ⇌ Riboflavin [periplasm]

335. riboflavin transport in via proton symport reversible, periplasmatic (RIBFLVt2rpp)
   H+ [periplasm] + Riboflavin [periplasm] ⇌ H+ [cytosol] + Riboflavin [cytosol]

336. D-ribose diffusion extracellular to periplasm (RIB_Dtex)
   D-ribose [extracellular space] ⇌ D-ribose [periplasm]

337. D-ribose transport via ABC system, periplasmatic (RIBabcpp), EC 3.6.3.17
   ATP [cytosol] + H2O [cytosol] + D-ribose [periplasm] → ADP [cytosol] + H+ [cytosol] + phosphate [cytosol] + D-ribose [cytosol]

338. D-ribose transport out via ABC system, periplasmatic (RIBABCtepp)
   ATP [cytosol] + H2O [cytosol] + D-ribose [cytosol] → ADP [cytosol] + H+ [cytosol] + phosphate [cytosol] + D-ribose [periplasm]

339. Salicin diffusion extracellular to periplasm (SALCNtex)
   Salicin [extracellular space] ⇌ Salicin [periplasm]

340. salicin transport via PEP:Pyr PTS, periplasmatic (SALCptspp)
   Phosphoenolpyruvate [cytosol] + Salicin [periplasm] → Pyruvate [cytosol] + Salicin 6-phosphate [cytosol]

341. D-glucitol diffusion extracellular to periplasm (SBT_Dtex)
   D-glucitol [extracellular space] ⇌ D-glucitol [periplasm]

342. D sorbitol transport via PEPPyr PTS, periplasmatic (SBTptspp)
   Phosphoenolpyruvate [cytosol] + D-glucitol [periplasm] → Pyruvate [cytosol] + D-Sorbitol 6-phosphate [cytosol]

343. D sorbitol transport in via proton symport, periplasmatic (SBTt6pp)
   H+ [periplasm] + D-glucitol [periplasm] ⇌ H+ [cytosol] + D-glucitol [cytosol]

344. D-serine diffusion extracellular to periplasm (SER_Dtex)
   D-serine [extracellular space] ⇌ D-serine [periplasm]

345. d_Serine transport via proton symport, periplasmatic (DSERt2rpp)
   H+ [periplasm] + D-serine [periplasm] ⇌ H+ [cytosol] + D-serine [cytosol]

346. L-serine diffusion extracellular to periplasm (SER_Ltex)
   L-serine [extracellular space] ⇌ L-serine [periplasm]

347. L-serine reversible transport via proton symport, periplasmatic (SERt2rpp)
   H+ [periplasm] + L-serine [periplasm] ⇌ H+ [cytosol] + L-serine [cytosol]

348. Siroheme diffusion extracellular to periplasm (SHEMEtex)
   Siroheme [extracellular space] ⇌ Siroheme [periplasm]

349. Siroheme transport via ABC system, periplasmatic (SHEMEabcpp)
   ATP [cytosol] + H2O [cytosol] + Siroheme [periplasm] → ADP [cytosol] + H+ [cytosol] + phosphate [cytosol] + Siroheme [cytosol]

350. sulfate diffusion extracellular to periplasm (SO4tex)
   sulfate [extracellular space] ⇌ sulfate [periplasm]

351. sulfate transport via ABC system, periplasmatic (SULabcpp), EC 3.6.3.25
   ATP [cytosol] + H2O [cytosol] + sulfate [periplasm] → ADP [cytosol] + H+ [cytosol] + phosphate [cytosol] + sulfate [cytosol]

352. Spermidine diffusion extracellular to periplasm (SPMDtex)
   Spermidine [extracellular space] ⇌ Spermidine [periplasm]

353. spermidine transport via ABC system, periplasmatic (SPMDabcpp), EC 3.6.3.31
   ATP [cytosol] + H2O [cytosol] + Spermidine [periplasm] → ADP [cytosol] + H+ [cytosol] + phosphate [cytosol] + Spermidine [cytosol]

354. spermidine excretion (cytosol to extracellular), periplasmatic (SPMDtex2pp)
   Spermidine [cytosol] → Spermidine [periplasm]

355. Sucrose diffusion extracellular to periplasm (SUCRtex)
   Sucrose [extracellular space] ⇌ Sucrose [periplasm]

356. sucrose transport via PEP:Pyr PTS, periplasmatic (SUCptspp)
   Phosphoenolpyruvate [cytosol] + Sucrose [periplasm] → Pyruvate [cytosol] + Sucrose 6-phosphate [cytosol]

357. sulfoacetate diffusion extracellular to periplasm (SULFACtex)
   sulfoacetate [extracellular space] ⇌ sulfoacetate [periplasm]

358. sulfoacetate transport via ABC system, periplasmatic (SULFACabcpp)
   ATP [cytosol] + H2O [cytosol] + sulfoacetate [periplasm] → ADP [cytosol] + H+ [cytosol] + phosphate [cytosol] + sulfoacetate [cytosol]

359. Taurine diffusion extracellular to periplasm (TAURtex)
   Taurine [extracellular space] ⇌ Taurine [periplasm]

360. taurine transport via ABC system, periplasmatic (TAURabcpp), EC 3.6.3.36
   ATP [cytosol] + H2O [cytosol] + Taurine [periplasm] → ADP [cytosol] + H+ [cytosol] + phosphate [cytosol] + Taurine [cytosol]

361. Thiamin diffusion extracellular to periplasm (THMtex)
   Thiamin [extracellular space] ⇌ Thiamin [periplasm]

362. thiamine transport via ABC system, periplasmatic (THMabcpp)
   ATP [cytosol] + H2O [cytosol] + Thiamin [periplasm] → ADP [cytosol] + H+ [cytosol] + phosphate [cytosol] + Thiamin [cytosol]

363. Thiamine Transport in via Proton Antiport, periplasmatic (THMt3pp)
   H+ [cytosol] + Thiamin [periplasm] ⇌ H+ [periplasm] + Thiamin [cytosol]

364. Trimethylamine N-oxide diffusion extracellular to periplasm (TMAOtex)
   Trimethylamine N-oxide [extracellular space] ⇌ Trimethylamine N-oxide [periplasm]

365. trimethylamine diffusion extracellular to periplasm (TMAtex)
   trimethylamine [extracellular space] ⇌ trimethylamine [periplasm]

366. Trimethylamine transport via proton symport, reversible, periplasmatic (TMAt2rpp)
   H+ [periplasm] + trimethylamine [periplasm] ⇌ H+ [cytosol] + trimethylamine [cytosol]

367. Trehalose diffusion extracellular to periplasm (TREtex)
   Trehalose [extracellular space] ⇌ Trehalose [periplasm]

368. trehalose transport via PEP:Pyr PTS, periplasmatic (TREptspp), EC 2.7.1.69
   Phosphoenolpyruvate [cytosol] + Trehalose [periplasm] → Pyruvate [cytosol] + alpha,alpha-Trehalose 6-phosphate [cytosol]

369. L-tryptophan diffusion extracellular to periplasm (TRP_Ltex)
   L-tryptophan [extracellular space] ⇌ L-tryptophan [periplasm]

370. L-tryptophan reversible transport via proton symport, periplasmatic (TRPt2rpp)
   H+ [periplasm] + L-tryptophan [periplasm] ⇌ H+ [cytosol] + L-tryptophan [cytosol]

371. thiosulfate(2-) diffusion extracellular to periplasm (TSULtex)
   thiosulfate(2-) [extracellular space] ⇌ thiosulfate(2-) [periplasm]

372. thiosulfate transport via ABC system, periplasmatic (TSULabcpp), EC 3.6.3.25
   ATP [cytosol] + H2O [cytosol] + thiosulfate(2-) [periplasm] → ADP [cytosol] + H+ [cytosol] + phosphate [cytosol] + thiosulfate(2-) [cytosol]

373. tetradecanoate (n-C14:0) diffusion extracellular to periplasm (TTDCAtex)
   tetradecanoate (n-C14:0) [extracellular space] ⇌ tetradecanoate (n-C14:0) [periplasm]

374. Tetradecanoate transport via proton symport, periplasmatic (TTDCAt2pp)
   H+ [periplasm] + tetradecanoate (n-C14:0) [periplasm] → H+ [cytosol] + tetradecanoate (n-C14:0) [cytosol]

375. L-tyrosine diffusion extracellular to periplasm (TYR_Ltex)
   L-tyrosine [extracellular space] ⇌ L-tyrosine [periplasm]

376. uracil diffusion extracellular to periplasm (URAtex)
   uracil [extracellular space] ⇌ uracil [periplasm]

377. uracil transport in via proton symport, periplasmatic (URAt2pp)
   H+ [periplasm] + uracil [periplasm] → H+ [cytosol] + uracil [cytosol]

378. Urea diffusion extracellular to periplasm (UREAtex)
   Urea [extracellular space] ⇌ Urea [periplasm]

379. Urea Transport via Facilitate Diffusion, periplasmatic (UREAtpp)
   Urea [periplasm] ⇌ Urea [cytosol]

380. L-valine diffusion extracellular to periplasm (VAL_Ltex)
   L-valine [extracellular space] ⇌ L-valine [periplasm]

381. L-valine transport via ABC system, periplasmatic (VALabcpp)
   ATP [cytosol] + H2O [cytosol] + L-valine [periplasm] → ADP [cytosol] + H+ [cytosol] + phosphate [cytosol] + L-valine [cytosol]

382. L-valine reversible transport via proton symport, periplasmatic (VALt2rpp)
   H+ [periplasm] + L-valine [periplasm] ⇌ H+ [cytosol] + L-valine [cytosol]

383. Xanthine diffusion extracellular to periplasm (XANtex)
   Xanthine [extracellular space] ⇌ Xanthine [periplasm]

384. xanthine transport in via proton symport, periplasmatic (XANt2pp)
   H+ [periplasm] + Xanthine [periplasm] → H+ [cytosol] + Xanthine [cytosol]

385. xanthosine diffusion extracellular to periplasm (XTSNtex)
   xanthosine [extracellular space] ⇌ xanthosine [periplasm]

386. Xanthosine transport via proton symport (periplasm), periplasmatic (XTSNt2rpp)
   H+ [periplasm] + xanthosine [periplasm] ⇌ H+ [cytosol] + xanthosine [cytosol]

387. aldehydo-D-xylose diffusion extracellular to periplasm (XYL_Dtex)
   aldehydo-D-xylose [extracellular space] ⇌ aldehydo-D-xylose [periplasm]

388. D-xylose transport via ABC system, periplasmatic (XYLabcpp)
   ATP [cytosol] + H2O [cytosol] + aldehydo-D-xylose [periplasm] → ADP [cytosol] + H+ [cytosol] + phosphate [cytosol] + aldehydo-D-xylose [cytosol]